A KEGG organism pathway
Organism: Bradyrhizobium genosp. L (Prokaryotes > Bacteria > Alphaproteobacteria > Bradyrhizobium)
The steps and any description are KEGG's general ones. This genome's genes are matched to them by orthology.

Reaction sequence 1 (genes listed for only part of it):
1) Palmitoyl-CoA => trans-Hexadec-2-enoyl-CoA. Palmitoyl-CoA + FAD <=> trans-Hexadec-2-enoyl-CoA + FADH2 (R01279, EC 1.3.8.7, 1.3.8.8, 1.3.99.-). Catalysed by acyl-CoA dehydrogenase: IC762_11415, IC762_11450, IC762_14255, IC762_14640, IC762_15145, IC762_16340, IC762_18395, IC762_22165, IC762_28415, IC762_34765, IC762_03525, IC762_06580, IC762_28230; long-chain-acyl-CoA dehydrogenase: IC762_14275; acyl-CoA dehydrogenase: IC762_08365.
2) trans-Hexadec-2-enoyl-CoA <=> (S)-3-Hydroxyhexadecanoyl-CoA. (S)-3-Hydroxyhexadecanoyl-CoA <=> trans-Hexadec-2-enoyl-CoA + H2O (R04738, EC 4.2.1.17). Catalysed by enoyl-CoA hydratase: IC762_11890; 3-hydroxyacyl-CoA dehydrogenase / enoyl-CoA hydratase / 3-hydroxybutyryl-CoA epimerase: IC762_08375, IC762_14280, IC762_33535.
3) (S)-3-Hydroxyhexadecanoyl-CoA <=> 3-Oxopalmitoyl-CoA. (S)-3-Hydroxyhexadecanoyl-CoA + NAD+ <=> 3-Oxopalmitoyl-CoA + NADH + H+ (R04737, EC 1.1.1.35). Catalysed by 3-hydroxyacyl-CoA dehydrogenase / enoyl-CoA hydratase / 3-hydroxybutyryl-CoA epimerase: IC762_08375, IC762_14280, IC762_33535; 3-hydroxyacyl-CoA dehydrogenase: IC762_33880.
4) 3-Oxopalmitoyl-CoA <=> Tetradecanoyl-CoA + Acetyl-CoA. Reaction R03991. No gene is listed for this step.
5) Tetradecanoyl-CoA => trans-Tetradec-2-enoyl-CoA. Tetradecanoyl-CoA + FAD <=> trans-Tetradec-2-enoyl-CoA + FADH2 (R03990, EC 1.3.8.7, 1.3.8.8, 1.3.99.-). Catalysed by acyl-CoA dehydrogenase: IC762_11415, IC762_11450, IC762_14255, IC762_14640, IC762_15145, IC762_16340, IC762_18395, IC762_22165, IC762_28415, IC762_34765, IC762_03525, IC762_06580, IC762_28230; long-chain-acyl-CoA dehydrogenase: IC762_14275; acyl-CoA dehydrogenase: IC762_08365.
6) trans-Tetradec-2-enoyl-CoA <=> (S)-3-Hydroxytetradecanoyl-CoA. (S)-3-Hydroxytetradecanoyl-CoA <=> trans-Tetradec-2-enoyl-CoA + H2O (R04740, EC 4.2.1.17). Catalysed by enoyl-CoA hydratase: IC762_11890; 3-hydroxyacyl-CoA dehydrogenase / enoyl-CoA hydratase / 3-hydroxybutyryl-CoA epimerase: IC762_08375, IC762_14280, IC762_33535.
7) (S)-3-Hydroxytetradecanoyl-CoA <=> 3-Oxotetradecanoyl-CoA. (S)-3-Hydroxytetradecanoyl-CoA + NAD+ <=> 3-Oxotetradecanoyl-CoA + NADH (R04739, EC 1.1.1.35). Catalysed by 3-hydroxyacyl-CoA dehydrogenase / enoyl-CoA hydratase / 3-hydroxybutyryl-CoA epimerase: IC762_08375, IC762_14280, IC762_33535; 3-hydroxyacyl-CoA dehydrogenase: IC762_33880.
8) 3-Oxotetradecanoyl-CoA <=> Lauroyl-CoA + Acetyl-CoA. Reaction R03858. No gene is listed for this step.
9) Lauroyl-CoA => 2-trans-Dodecenoyl-CoA. Lauroyl-CoA + FAD <=> 2-trans-Dodecenoyl-CoA + FADH2 (R03857, EC 1.3.8.7, 1.3.8.8, 1.3.99.-). Catalysed by acyl-CoA dehydrogenase: IC762_11415, IC762_11450, IC762_14255, IC762_14640, IC762_15145, IC762_16340, IC762_18395, IC762_22165, IC762_28415, IC762_34765, IC762_03525, IC762_06580, IC762_28230; long-chain-acyl-CoA dehydrogenase: IC762_14275; acyl-CoA dehydrogenase: IC762_08365.
10) 2-trans-Dodecenoyl-CoA <=> (S)-3-Hydroxydodecanoyl-CoA. (S)-3-Hydroxydodecanoyl-CoA <=> 2-trans-Dodecenoyl-CoA + H2O (R04170, EC 4.2.1.17). Catalysed by enoyl-CoA hydratase: IC762_11890; 3-hydroxyacyl-CoA dehydrogenase / enoyl-CoA hydratase / 3-hydroxybutyryl-CoA epimerase: IC762_08375, IC762_14280, IC762_33535.
11) (S)-3-Hydroxydodecanoyl-CoA <=> 3-Oxododecanoyl-CoA. (S)-3-Hydroxydodecanoyl-CoA + NAD+ <=> 3-Oxododecanoyl-CoA + NADH + H+ (R04741, EC 1.1.1.35). Catalysed by 3-hydroxyacyl-CoA dehydrogenase / enoyl-CoA hydratase / 3-hydroxybutyryl-CoA epimerase: IC762_08375, IC762_14280, IC762_33535; 3-hydroxyacyl-CoA dehydrogenase: IC762_33880.
12) 3-Oxododecanoyl-CoA <=> Decanoyl-CoA + Acetyl-CoA. Reaction R04742. No gene is listed for this step.
13) Decanoyl-CoA => trans-Dec-2-enoyl-CoA. Decanoyl-CoA + FAD <=> trans-Dec-2-enoyl-CoA + FADH2 (R04754, EC 1.3.8.7, 1.3.8.8, 1.3.99.-). Catalysed by acyl-CoA dehydrogenase: IC762_11415, IC762_11450, IC762_14255, IC762_14640, IC762_15145, IC762_16340, IC762_18395, IC762_22165, IC762_28415, IC762_34765, IC762_03525, IC762_06580, IC762_28230; long-chain-acyl-CoA dehydrogenase: IC762_14275; acyl-CoA dehydrogenase: IC762_08365.
14) trans-Dec-2-enoyl-CoA <=> (S)-Hydroxydecanoyl-CoA. (S)-Hydroxydecanoyl-CoA <=> trans-Dec-2-enoyl-CoA + H2O (R04744, EC 4.2.1.17). Catalysed by enoyl-CoA hydratase: IC762_11890; 3-hydroxyacyl-CoA dehydrogenase / enoyl-CoA hydratase / 3-hydroxybutyryl-CoA epimerase: IC762_08375, IC762_14280, IC762_33535.
15) (S)-Hydroxydecanoyl-CoA <=> 3-Oxodecanoyl-CoA. (S)-Hydroxydecanoyl-CoA + NAD+ <=> 3-Oxodecanoyl-CoA + NADH + H+ (R04743, EC 1.1.1.35). Catalysed by 3-hydroxyacyl-CoA dehydrogenase: IC762_33880.
16) 3-Oxodecanoyl-CoA <=> Octanoyl-CoA + Acetyl-CoA. Reaction R03778. No gene is listed for this step.
17) Octanoyl-CoA => trans-Oct-2-enoyl-CoA. Octanoyl-CoA + FAD <=> trans-Oct-2-enoyl-CoA + FADH2 (R03777, EC 1.3.8.7, 1.3.8.8, 1.3.99.-). Catalysed by acyl-CoA dehydrogenase: IC762_11415, IC762_11450, IC762_14255, IC762_14640, IC762_15145, IC762_16340, IC762_18395, IC762_22165, IC762_28415, IC762_34765, IC762_03525, IC762_06580, IC762_28230; long-chain-acyl-CoA dehydrogenase: IC762_14275; acyl-CoA dehydrogenase: IC762_08365.
18) trans-Oct-2-enoyl-CoA <=> (S)-3-Hydroxyoctanoyl-CoA. (S)-3-Hydroxyoctanoyl-CoA <=> trans-Oct-2-enoyl-CoA + H2O (R04746, EC 4.2.1.17). Catalysed by enoyl-CoA hydratase: IC762_11890; 3-hydroxyacyl-CoA dehydrogenase / enoyl-CoA hydratase / 3-hydroxybutyryl-CoA epimerase: IC762_08375, IC762_14280, IC762_33535.
19) (S)-3-Hydroxyoctanoyl-CoA <=> 3-Oxooctanoyl-CoA. (S)-3-Hydroxyoctanoyl-CoA + NAD+ <=> 3-Oxooctanoyl-CoA + NADH + H+ (R04745, EC 1.1.1.35). Catalysed by 3-hydroxyacyl-CoA dehydrogenase / enoyl-CoA hydratase / 3-hydroxybutyryl-CoA epimerase: IC762_08375, IC762_14280, IC762_33535; 3-hydroxyacyl-CoA dehydrogenase: IC762_33880.
20) 3-Oxooctanoyl-CoA <=> Hexanoyl-CoA + Acetyl-CoA. Reaction R04747. No gene is listed for this step.
21) Hexanoyl-CoA => trans-Hex-2-enoyl-CoA. Hexanoyl-CoA + FAD <=> trans-Hex-2-enoyl-CoA + FADH2 (R04751, EC 1.3.8.7, 1.3.8.8, 1.3.99.-). Catalysed by acyl-CoA dehydrogenase: IC762_11415, IC762_11450, IC762_14255, IC762_14640, IC762_15145, IC762_16340, IC762_18395, IC762_22165, IC762_28415, IC762_34765, IC762_03525, IC762_06580, IC762_28230; long-chain-acyl-CoA dehydrogenase: IC762_14275; acyl-CoA dehydrogenase: IC762_08365.
22) trans-Hex-2-enoyl-CoA <=> (S)-Hydroxyhexanoyl-CoA. (S)-Hydroxyhexanoyl-CoA <=> trans-Hex-2-enoyl-CoA + H2O (R04749, EC 4.2.1.17). Catalysed by enoyl-CoA hydratase: IC762_11890; 3-hydroxyacyl-CoA dehydrogenase / enoyl-CoA hydratase / 3-hydroxybutyryl-CoA epimerase: IC762_08375, IC762_14280, IC762_33535.
23) (S)-Hydroxyhexanoyl-CoA <=> 3-Oxohexanoyl-CoA. (S)-Hydroxyhexanoyl-CoA + NAD+ <=> 3-Oxohexanoyl-CoA + NADH + H+ (R04748, EC 1.1.1.35). Catalysed by 3-hydroxyacyl-CoA dehydrogenase / enoyl-CoA hydratase / 3-hydroxybutyryl-CoA epimerase: IC762_08375, IC762_14280, IC762_33535; 3-hydroxyacyl-CoA dehydrogenase: IC762_33880.
24) 3-Oxohexanoyl-CoA <=> Butanoyl-CoA + Acetyl-CoA. Acetyl-CoA + Butanoyl-CoA <=> CoA + 3-Oxohexanoyl-CoA (R01177, EC 2.3.1.9). Catalysed by acetyl-CoA C-acetyltransferase: IC762_08370, IC762_11390, IC762_15125, IC762_15210, IC762_21660, IC762_25575, IC762_29075, IC762_33090, IC762_33540, IC762_02970, IC762_07445.
25) Butanoyl-CoA => Crotonoyl-CoA. Butanoyl-CoA + FAD <=> FADH2 + Crotonoyl-CoA (R01175, EC 1.3.8.7, 1.3.99.-). Catalysed by acyl-CoA dehydrogenase: IC762_11415, IC762_11450, IC762_14255, IC762_14640, IC762_15145, IC762_16340, IC762_18395, IC762_22165, IC762_28415, IC762_34765, IC762_03525, IC762_06580, IC762_28230; acyl-CoA dehydrogenase: IC762_08365.
26) Crotonoyl-CoA <=> (S)-3-Hydroxybutanoyl-CoA. (S)-3-Hydroxybutanoyl-CoA <=> Crotonoyl-CoA + H2O (R03026, EC 4.2.1.17). Catalysed by enoyl-CoA hydratase: IC762_11890; 3-hydroxyacyl-CoA dehydrogenase / enoyl-CoA hydratase / 3-hydroxybutyryl-CoA epimerase: IC762_08375, IC762_14280, IC762_33535.
27) (S)-3-Hydroxybutanoyl-CoA <=> Acetoacetyl-CoA. (S)-3-Hydroxybutanoyl-CoA + NAD+ <=> Acetoacetyl-CoA + NADH + H+ (R01975, EC 1.1.1.35). Catalysed by 3-hydroxyacyl-CoA dehydrogenase / enoyl-CoA hydratase / 3-hydroxybutyryl-CoA epimerase: IC762_08375, IC762_14280, IC762_33535; 3-hydroxyacyl-CoA dehydrogenase: IC762_33880.
28) Acetoacetyl-CoA <=> Acetyl-CoA. 2 Acetyl-CoA <=> CoA + Acetoacetyl-CoA (R00238, EC 2.3.1.9). Catalysed by acetyl-CoA C-acetyltransferase: IC762_08370, IC762_11390, IC762_15125, IC762_15210, IC762_21660, IC762_25575, IC762_29075, IC762_33090, IC762_33540, IC762_02970, IC762_07445.

Further reactions:
- Hexadecanoic acid <=> Palmitoyl-CoA. ATP + Hexadecanoic acid + CoA <=> AMP + Palmitoyl-CoA + Diphosphate (R01280, EC 6.2.1.3). Catalysed by long-chain-fatty-acid---CoA ligase: IC762_11470, IC762_14610, IC762_15130, IC762_24750, IC762_33295, pimA (IC762_33875), IC762_34700, IC762_04380, IC762_04880, IC762_07425.
- (S)-3-Hydroxybutanoyl-CoA <=> (R)-3-Hydroxybutanoyl-CoA (R03276, EC 5.1.2.3). Catalysed by 3-hydroxyacyl-CoA dehydrogenase / enoyl-CoA hydratase / 3-hydroxybutyryl-CoA epimerase: IC762_08375, IC762_14280, IC762_33535.
- Acyl-carrier protein + Long-chain fatty acid <=> Long-chain acyl-[acyl-carrier protein]. ATP + Long-chain fatty acid + Acyl-carrier protein <=> AMP + Diphosphate + Long-chain acyl-[acyl-carrier protein] (R01406, EC 6.2.1.20). Catalysed by acyl-[acyl-carrier-protein]-phospholipid O-acyltransferase / long-chain-fatty-acid--[acyl-carrier-protein] ligase: IC762_03330.
- Glutaryl-CoA => Crotonoyl-CoA. Glutaryl-CoA + FAD <=> FADH2 + Crotonoyl-CoA + CO2 (R02487, EC 1.3.8.6). Catalysed by glutaryl-CoA dehydrogenase: IC762_09455, IC762_29445.
- Primary alcohol <=> Aldehyde. Primary alcohol + NAD+ <=> Aldehyde + NADH + H+ (R00623, EC 1.1.1.1). Catalysed by alcohol dehydrogenase: IC762_10465, IC762_01760; S-(hydroxymethyl)glutathione dehydrogenase / alcohol dehydrogenase: IC762_25685, IC762_33140; alcohol dehydrogenase, propanol-preferring: IC762_15965.
- Aldehyde <=> Fatty acid. Aldehyde + NAD+ + H2O <=> Fatty acid + NADH + H+ (R00631, EC 1.2.1.3). Catalysed by aldehyde dehydrogenase (NAD+): IC762_10590, IC762_10650, IC762_20470, IC762_25955, IC762_05995.
- Fatty acid => omega-Hydroxy fatty acid. Fatty acid + Oxygen + 2 Reduced rubredoxin + 2 H+ <=> omega-Hydroxy fatty acid + 2 Oxidized rubredoxin + H2O (R01347, EC 1.14.15.3). Catalysed by alkane 1-monooxygenase: IC762_21560.
- Fatty acid => alpha-Hydroxy fatty acid. [Reduced NADPH---hemoprotein reductase] + Fatty acid + Oxygen <=> alpha-Hydroxy fatty acid + [Oxidized NADPH---hemoprotein reductase] + H2O (R04121, EC 1.14.14.1). Catalysed by cytochrome P450 / NADPH-cytochrome P450 reductase: IC762_10885.
- Oxidized rubredoxin => Reduced rubredoxin. 2 Reduced rubredoxin + NAD+ + H+ <=> 2 Oxidized rubredoxin + NADH (R02000, EC 1.18.1.3). Catalysed by 3-phenylpropionate/trans-cinnamate dioxygenase ferredoxin reductase component: IC762_10700.
- Reduced rubredoxin + Alkane => Primary alcohol + Oxidized rubredoxin. Alkane + 2 Reduced rubredoxin + Oxygen + 2 H+ <=> 2 Oxidized rubredoxin + Primary alcohol + H2O (R02281, EC 1.14.15.3). Catalysed by alkane 1-monooxygenase: IC762_21560.

Name of this pathway: Fatty acid degradation - Bradyrhizobium genosp. L
KEGG pathway bgk00071
Class: Metabolism > Lipid metabolism

Modules complete in this genome:
- beta-Oxidation, acyl-CoA synthesis (M00086)
- beta-Oxidation (M00087)
